One subsystem of Path2Models BMID000000140828, a genome-scale metabolic model of Erwinia amylovora (strain CFBP1430): 2 reactions and 4 genes.
The model assigns no subsystems; reactions are grouped by the KEGG pathway of their KEGG reaction, so a group may be only a fragment of its pathway. Arrows are two-way because the pipeline did not curate directions.

reaction | equation | compartment | EC | gene rule | PMID
D-alanine:D-alanine ligase (ADP-forming) | H(+) + D-alanyl-D-alanine + ADP + phosphate ⇌ 2 D-alanine zwitterion + ATP | intracellular | 6.3.2.4 | EAMY_2887 or MetaCyc_GCM3_2950_MONOMER | -
alanine racemase | D-alanine zwitterion ⇌ L-alanine zwitterion | intracellular | 5.1.1.1 | EAMY_1989 or MetaCyc_GCM3_2041_MONOMER | -

Genes: EAMY_2887, MetaCyc_GCM3_2950_MONOMER, EAMY_1989, MetaCyc_GCM3_2041_MONOMER

Subsystem: D-Alanine metabolism